One subsystem of GCA_000020225.1 (dienerlab/2026_strain_course), a genome-scale metabolic model of an organism or community that the file does not name: 3 reactions.

- 2 GSH + Insulin ⇌ Oxidized glutathione + Insulin dithiol in the cytosol. Glutathione:protein-disulfide oxidoreductase (EC 1.8.4.2), no gene assigned.
- Oxidized glutathione + Protein dithiol ⇌ 2 GSH + Protein disulfide in the cytosol. Glutathione:protein-disulfide oxidoreductase (EC 1.8.4.2), no gene assigned.
- 2 GSH + glutaredoxin (oxidized) ⇌ Oxidized glutathione + glutaredoxin (reduced) in the cytosol. glutaredoxin reductase (EC 1.8.4.2), no gene assigned.

Subsystem: glutathione-glutaredoxin redox reactions